glycolysis V (Pyrococcus) in Clostridium sp. HGF2
Subsystem of Generated by homology with MetaCyc database (JunGeng/Microbiota-D3), a genome-scale metabolic model of Clostridium sp. HGF2. It holds 6 reactions and 7 genes.

1. fructose-bisphosphate aldolase;fructose-1,6-bisphosphate aldolase;D-fructose-1,6-bisphosphate D-glyceraldehyde-3-phosphate-lyase (glycerone-phosphate-forming);fructose bisphosphate aldolase;D-fructose 1,6-bisphosphate aldolase (F16ALDOLASE-RXN), EC 4.1.2.13
   beta-D-fructose 1,6-bisphosphate <=> glycerone phosphate + D-glyceraldehyde 3-phosphate  (system)
   Genes: WP_002606969.1

2. triose phosphate isomerase;D-glyceraldehyde-3-phosphate aldose-ketose-isomerase;triosephosphate isomerase;triose-phosphate isomerase (TRIOSEPISOMERIZATION-RXN), EC 5.3.1.1
   D-glyceraldehyde 3-phosphate <=> glycerone phosphate  (system)
   Genes: WP_002607306.1

3. 2,3-bisphosphoglycerate-independent phosphoglycerate mutase;2,3-bisphosphoglycerate-dependent phosphoglycerate mutase;cofactor-independent phosphoglycerate mutase (3PGAREARR-RXN), EC 5.4.2.12
   2-phospho-D-glycerate <=> 3-phospho-D-glycerate  (system)
   Genes: WP_008816197.1

4. enolase;phosphoglycerate enolase;phosphopyruvate hydratase (2PGADEHYDRAT-RXN), EC 4.2.1.11
   2-phospho-D-glycerate <=> phosphoenolpyruvate + H2O  (system)
   Genes: WP_002605972.1

5. pyruvate kinase (PEPDEPHOS-RXN), EC 2.7.1.40
   ADP + phosphoenolpyruvate + H+ => ATP + pyruvate  (system)
   Genes: WP_002608652.1 or WP_008817274.1

6. phosphohexose isomerase;phosphoglucose isomerase;glucose-6-phosphate isomerase;Glucose-6-phosphate isomerase;glucose 6-phosphate isomerase (PGLUCISOM-RXN), EC 5.3.1.9
   D-glucose-6-phosphate <=> beta-D-fructofuranose 6-phosphate  (system)
   Genes: WP_009588835.1

Genes: WP_002606969.1, WP_008816197.1, WP_002605972.1, WP_002607306.1, WP_009588835.1, WP_002608652.1, WP_008817274.1